Ubiquinone and other terpenoid-quinone biosynthesis in Bifidobacterium animalis lactis CNCM I-2494
Subsystem of AGORA 1.03 Bifidobacterium animalis lactis CNCM I-2494, a genome-scale metabolic model of Bifidobacterium animalis lactis CNCM I-2494. It holds 13 reactions and 2 genes.

- 2-Demethylmenaquinone 8 + S-Adenosyl-L-methionine ⇌ S-Adenosyl-L-homocysteine + H+ + Menaquinone 8 in the cytosol. S-adenosylmethione:2-demthylmenaquinone methyltransferase (menaquinone 8), no gene assigned.
- chorismate → 4-hydroxybenzoate + pyruvate in the cytosol. Chorismate pyruvate lyase (EC 4.1.3.40), no gene assigned.
- 4-hydroxybenzoate + all-trans-Octaprenyl diphosphate → 3-Octaprenyl-4-hydroxybenzoate + Diphosphate in the cytosol. Hydroxybenzoate octaprenyltransferase (EC 2.5.1.39), no gene assigned.
- 3-Octaprenyl-4-hydroxybenzoate + H+ → 2-Octaprenylphenol + CO2 in the cytosol. Octaprenyl-hydroxybenzoate decarboxylase (EC 4.1.1.98), no gene assigned.
- 2-Octaprenylphenol + H+ + NADPH + O2 → 2-Octaprenyl-6-hydroxyphenol + H2O + NADP+ in the cytosol. R04987, encoded by 1042403.6.peg.201.
- 2-Octaprenyl-6-hydroxyphenol + S-Adenosyl-L-methionine → 2-Octaprenyl-6-methoxyphenol + S-Adenosyl-L-homocysteine + H+ in the cytosol. 2-octaprenyl-6-hydroxyphenol methylase (EC 2.1.1.222), no gene assigned.
- 2-Octaprenyl-6-methoxyphenol + 2 ATP + 3 H2O + NAD+ → 2-Octaprenyl-6-methoxy-1,4-benzoquinol + 2 ADP + 3 H+ + NADH + 2 phosphate in the cytosol. 2-octaprenyl-6-methoxyphenol hydroxylase (anaerobic), no gene assigned.
- 2-Octaprenyl-6-methoxy-1,4-benzoquinol + S-Adenosyl-L-methionine → 2-Octaprenyl-3-methyl-6-methoxy- 1,4-benzoquinol + S-Adenosyl-L-homocysteine + H+ in the cytosol. 2-Octaprenyl-6-methoxy-benzoquinol methylase (EC 2.1.1.201), no gene assigned.
- 2-Octaprenyl-3-methyl-6-methoxy- 1,4-benzoquinol + 2 ATP + 3 H2O + NAD+ → 2-Octaprenyl-3-methyl-5-hydroxy-6-methoxy-1,4-benzoquinol + 2 ADP + 3 H+ + NADH + 2 phosphate in the cytosol. 2-Octaprenyl-3-methyl-6-methoxy-1,4-benzoquinol hydroxylase (anaerobic), no gene assigned.
- 2-Octaprenyl-3-methyl-5-hydroxy-6-methoxy-1,4-benzoquinol + S-Adenosyl-L-methionine → S-Adenosyl-L-homocysteine + H+ + Ubiquinol-8 in the cytosol. 3-Dimethylubiquinonol 3-methyltransferase (EC 2.1.1.64), no gene assigned.
- 2-Octaprenylphenol + 2 ATP + 3 H2O + NAD+ → 2-Octaprenyl-6-hydroxyphenol + 2 ADP + 3 H+ + NADH + 2 phosphate in the cytosol. 2-Octaprenylphenol hydroxylase (anaerobic), no gene assigned.
- 1,4-Dihydroxy-2-naphthoate + Phytyl diphosphate ⇌ CO2 + Demethylphylloquinone + H+ + Diphosphate in the cytosol. 1,4-dihydroxy-2-naphthoate octaprenyltransferase (EC 2.5.1.74), encoded by 1042403.6.peg.457.
- 1,4-Dihydroxy-2-naphthoate + H+ + all-trans-Octaprenyl diphosphate → 2-Demethylmenaquinol 8 + CO2 + Diphosphate in the cytosol. 1,4-dihydroxy-2-naphthoate octaprenyltransferase (EC 2.5.1.74), encoded by 1042403.6.peg.457.